One subsystem of GintestinalisAssemblageBGS_B (maureencarey/paradigm), a genome-scale metabolic model of an organism or community that the file does not name: 3 reactions and 1 gene.
The model file names no subsystems; reactions are grouped by the subsystem or pathway that their identifiers have in BiGG, VMH, KEGG or MetaCyc, so a group may be only a fragment of its pathway.

- L-Arginine [extracellular space] + ATP [cytosol] + H2O [cytosol] → ADP [cytosol] + L-Arginine [cytosol] + H+ [cytosol] + Phosphate [cytosol]. L-arginine transport via ABC system (EC 3.6.3.21), encoded by GSB_16575-t26_1-p1. Rhea 29881, 29879; MetaNetX MNXR95952.
- ATP [cytosol] + H2O [cytosol] + L-Lysine [extracellular space] → ADP [cytosol] + H+ [cytosol] + L-Lysine [cytosol] + Phosphate [cytosol]. L-lysine transport via ABC system (EC 3.6.3.21), no gene assigned. Rhea 29888, 29889; MetaNetX MNXR101265.
- ATP [cytosol] + H2O [cytosol] + L-Threonine [extracellular space] → ADP [cytosol] + H+ [cytosol] + Phosphate [cytosol] + L-Threonine [cytosol]. L-threonine transport via ABC system, no gene assigned. MetaNetX MNXR104849.

Subsystem: ATP-driven transport